Sc_iND750 (matthiaskoenig/cyfluxviz-toolbox): Glycine and Serine Metabolism
Organism: Saccharomyces cerevisiae S288C
20 reactions and 20 genes.

- L Alanine + Glyoxylate <=> Glycine + Pyruvate in the cytosol. alanine glyoxylate transaminase (EC 2.6.1.44), encoded by AGX1 [YFL030W].
- L Serine + 5 6 7 8 Tetrahydrofolate <=> Glycine + H2O + 5 10 Methylenetetrahydrofolate in the cytosol. glycine hydroxymethyltransferase reversible (EC 2.1.2.1), encoded by SHM2 [YLR058C].
- ATP + Glycine + tRNA Gly R => AMP + Glycyl tRNA Gly + Diphosphate in the cytosol. Glycyl tRNA synthetase (EC 6.1.1.14), encoded by GRS1 [YBR121C] or GRS2 [YPR081C].
- L Serine + 5 6 7 8 Tetrahydrofolate <=> Glycine + H2O + 5 10 Methylenetetrahydrofolate in the mitochondria. glycine hydroxymethyltransferase reversible mitochondrial (EC 2.1.2.1), encoded by SHM1 [YBR263W].
- Glycine + H + Lipoamide <=> S aminomethyldihydrolipoamide + CO2 in the mitochondria. glycine cleavage complex lipoamide mitochondrial (EC 1.4.4.2), encoded by GCV1 [YDR019C] and GCV2 [YMR189W] and GCV3 [YAL044C] and LPD1 [YFL018C].
- S aminomethyldihydrolipoamide + 5 6 7 8 Tetrahydrofolate => Dihydrolipoamide + 5 10 Methylenetetrahydrofolate + Ammonium in the mitochondria. glycine cleavage system lipoamide irreversible mitochondrial (EC 2.1.2.10), encoded by GCV1 [YDR019C] and GCV2 [YMR189W] and GCV3 [YAL044C] and LPD1 [YFL018C].
- Dihydrolipoamide + NAD+ <=> H + Lipoamide + Nicotinamide adenine dinucleotide reduced in the mitochondria. glycine cleavage complex lipoamide mitochondrial (EC 1.8.1.4), encoded by GCV1 [YDR019C] and GCV2 [YMR189W] and GCV3 [YAL044C] and LPD1 [YFL018C].
- Glycine + H + Lipoylprotein <=> S Aminomethyldihydrolipoylprotein + CO2 in the mitochondria. glycine cleavage complex lipoylprotein mitochondrial (EC 1.4.4.2), encoded by GCV1 [YDR019C] and GCV2 [YMR189W] and GCV3 [YAL044C] and LPD1 [YFL018C].
- S Aminomethyldihydrolipoylprotein + 5 6 7 8 Tetrahydrofolate => Dihydrolipolprotein + 5 10 Methylenetetrahydrofolate + Ammonium in the mitochondria. glycine cleavage complex lipoylprotein irreversible mitochondrial (EC 2.1.2.10), encoded by GCV1 [YDR019C] and GCV2 [YMR189W] and GCV3 [YAL044C] and LPD1 [YFL018C].
- Dihydrolipolprotein + NAD+ <=> H + Lipoylprotein + Nicotinamide adenine dinucleotide reduced in the mitochondria. glycine cleavage complex lipoylprotein mitochondrial (EC 1.8.1.4), encoded by GCV1 [YDR019C] and GCV2 [YMR189W] and GCV3 [YAL044C] and LPD1 [YFL018C].
- Glycine + NAD+ + 5 6 7 8 Tetrahydrofolate => CO2 + 5 10 Methylenetetrahydrofolate + Nicotinamide adenine dinucleotide reduced + Ammonium in the mitochondria. glycine cleavage system mitochondrial (EC 2.1.2.10), encoded by GCV1 [YDR019C] and GCV2 [YMR189W] and GCV3 [YAL044C] and LPD1 [YFL018C].
- L Aspartate 4 semialdehyde + H + Nicotinamide adenine dinucleotide reduced => L Homoserine + NAD+ in the cytosol. homoserine dehydrogenase NADH irreversible (EC 1.1.1.3), encoded by HOM6 [YJR139C].
- ATP + L Homoserine => ADP + H + O Phospho L homoserine in the cytosol. homoserine kinase (EC 2.7.1.39), encoded by THR1 [YHR025W].
- L Aspartate 4 semialdehyde + H + Nicotinamide adenine dinucleotide phosphate reduced => L Homoserine + NADP+ in the cytosol. homoserine dehydrogenase NADP irreversible (EC 1.1.1.3), encoded by HOM6 [YJR139C].
- 3 Phospho D glycerate + NAD+ => 3 Phosphohydroxypyruvate + H + Nicotinamide adenine dinucleotide reduced in the cytosol. phosphoglycerate dehydrogenase (EC 1.1.1.95), encoded by SER3 [YER081W] or SER33 [YIL074C].
- 3 Phosphohydroxypyruvate + L Glutamate => 2 Oxoglutarate + O Phospho L serine in the cytosol. phosphoserine transaminase (EC 2.6.1.52), encoded by SER1 [YOR184W].
- H2O + O Phospho L serine => Phosphate + L Serine in the cytosol. phosphoserine phosphatase L serine (EC 3.1.3.3), encoded by SER2 [YGR208W].
- L Homocysteine + L Serine => L Cystathionine + H2O in the cytosol. cystathionine beta synthase (EC 4.2.1.22), encoded by CYS4 [YGR155W].
- L Serine => Ammonium + Pyruvate in the cytosol. L serine deaminase (EC 4.3.1.17), encoded by CHA1 [YCL064C] or SDL1 [YIL168W].
- ATP + L Serine + tRNA Ser R => AMP + Diphosphate + L Seryl tRNA Ser in the cytosol. Seryl tRNA synthetase (EC 6.1.1.11), encoded by SES1 [YDR023W] or DIA4 [YHR011W].

Genes: AGX1, CYS4, GCV1, GCV2, GCV3, LPD1, SHM2, SHM1, GRS1, GRS2, HOM6, THR1, SER3, SER33, SER1, SER2, CHA1, SDL1, SES1, DIA4